AGORA2 Salmonella enterica subsp enterica serovar Typhimurium str STm4: Heme synthesis
Organism: Salmonella enterica subsp enterica serovar Typhimurium str STm4
9 reactions and 10 genes.

1. Ferrochelatase, Cytosol (FCLTc)
   Fe2+ + Protoporphyrin → 2 H+ + Protoheme  (cytosol)
   Genes: B574_RS40390

2. Heme O synthase (HEMEOS), EC 2.5.1.-
   Farnesyl diphosphate + H2O + Protoheme → Heme O + Diphosphate  (cytosol)
   Genes: B574_RS40145

3. glutamate-1-semialdehyde aminotransferase (G1SAT), EC 5.4.3.8
   L-Glutamate 1-semialdehyde ⇌ 5-Amino-4-oxopentanoate  (cytosol)
   Genes: B574_RS38075

4. Porphobilinogen Synthase (PPBNGS), EC 4.2.1.24
   2 5-Amino-4-oxopentanoate → 2 H2O + H+ + Porphobilinogen  (cytosol)
   Genes: B574_RS39805

5. Hydroxymethylbilane Synthase (HMBS), EC 2.5.1.61, 4.3.1.8
   H2O + 4 Porphobilinogen → Hydroxymethylbilane + 4 Ammonium  (cytosol)
   Genes: B574_RS47415

6. Uroporphyrinogen-Iii Synthase (UPP3S), EC 4.2.1.75
   Hydroxymethylbilane → H2O + Uroporphyrinogen III  (cytosol)
   Genes: B574_RS47420 or (B574_RS39795 or WP_000107071.1)

7. Uroporphyrinogen Decarboxylase (Uroporphyrinogen Iii) (UPPDC1), EC 4.1.1.37
   4 H+ + Uroporphyrinogen III → 4 CO2 + Coproporphyrinogen III  (cytosol)
   Genes: B574_RS32190

8. Coproporphyrinogen Oxidase (O2 Required) (CPPPGO), EC 1.3.3.3
   Coproporphyrinogen III + 2 H+ + O2 → 2 CO2 + 2 H2O + Protoporphyrinogen IX  (cytosol)
   Genes: B574_RS43850

9. uroporphyrinogen decarboxylase (uroporphyrinogen I) (UPPDC2b), EC 4.1.1.37
   UroporphyrinogenI + 4 H+ → 4 CO2 + Coproporphyrinogen I  (cytosol)
   Genes: B574_RS32190

Genes: B574_RS43850, B574_RS40390, B574_RS38075, B574_RS40145, B574_RS47415, B574_RS39805, B574_RS47420, B574_RS39795, WP_000107071.1, B574_RS32190